gapfilled_cpd15540_c0 (C-CoMP-STC/GEM-mit1002): Glutathione metabolism
Organism: an organism or community that the file does not name
6 reactions and 17 genes.
The model file names no subsystems; reactions are grouped by the subsystem or pathway that their identifiers have in BiGG, VMH, KEGG or MetaCyc, so a group may be only a fragment of its pathway.

- ATP + Glycine + gamma-Glutamylcysteine → ADP + Phosphate + GSH + H+ in the cytosol. gamma-L-Glutamyl-L-cysteine:glycine ligase (ADP-forming) (EC 6.3.2.3), encoded by 2952 or 136.
- H2O2 + 2 GSH → 2 H2O + Oxidized glutathione in the cytosol. Glutathione:hydrogen-peroxide oxidoreductase (EC 1.11.1.9), encoded by 2177 or 1896.
- NADP + 2 GSH ⇌ NADPH + H+ + Oxidized glutathione in the cytosol. glutathione:NADP+ oxidoreductase (EC 1.6.4.2, 1.8.1.7), encoded by 3519.
- H2O + GSH ⇌ L-Glutamate + Cys-Gly in the cytosol. glutathione gamma-glutamylaminopeptidase (EC 2.3.2.2, 3.4.19.13), encoded by 521 or 1529 or 2173 or 402.
- ATP + L-Glutamate + L-Cysteine → ADP + Phosphate + H+ + gamma-Glutamylcysteine in the cytosol. L-Glutamate:L-cysteine gamma-ligase (ADP-forming) (EC 6.3.2.2), encoded by 1187.
- H2O + Cys-Gly ⇌ Glycine + L-Cysteine in the cytosol. L-cysteinylglycine dipeptidase (EC 3.4.11.1, 3.4.11.2, 3.4.11.23), encoded by 1614 or 1614 or 3567 or 2371 or 1948 or 977 or 3092 or 3178.